Chloroalkane and chloroalkene degradation - Arthrobacter sp. NyZ413
KEGG pathway artn00625
Organism: Arthrobacter sp. NyZ413 (Prokaryotes > Bacteria > Actinomycetota > Arthrobacter)
Genes are placed on KEGG's reference pathway by orthology. The organism may not use every step.
Class: Metabolism > Xenobiotics biodegradation and metabolism

Reactions
- Formaldehyde => Formate. Formaldehyde + NAD+ + H2O <=> Formate + NADH + H+ (R00604, EC 1.2.1.46). Catalysed by glutathione-independent formaldehyde dehydrogenase: ABCW42_03705.
- Chloroacetaldehyde => Chloroacetic acid. Chloroacetaldehyde + NAD+ + H2O <=> Chloroacetic acid + NADH + H+ (R05286, EC 1.2.1.3). Catalysed by aldehyde dehydrogenase (NAD+): ABCW42_21435.
- trans-3-Chloro-2-propene-1-ol => trans-3-Chloroallyl aldehyde. trans-3-Chloro-2-propene-1-ol + NAD+ <=> trans-3-Chloroallyl aldehyde + NADH + H+ (R05233, EC 1.1.1.1). Catalysed by alcohol dehydrogenase, propanol-preferring: ABCW42_09180, adhP (ABCW42_16090), ABCW42_19385, ABCW42_20340.
- trans-3-Chloroallyl aldehyde => trans-3-Chloroacrylic acid. trans-3-Chloroallyl aldehyde + H2O <=> trans-3-Chloroacrylic acid + 2 H+ (R05237, EC 1.2.1.3). Catalysed by aldehyde dehydrogenase (NAD+): ABCW42_21435.
- cis-3-Chloro-2-propene-1-ol => cis-3-Chloroallyl aldehyde. cis-3-Chloro-2-propene-1-ol + NAD+ <=> cis-3-Chloroallyl aldehyde + NADH + H+ (R05234, EC 1.1.1.1). Catalysed by alcohol dehydrogenase, propanol-preferring: ABCW42_09180, adhP, ABCW42_19385, ABCW42_20340.
- cis-3-Chloroallyl aldehyde => cis-3-Chloroacrylic acid. cis-3-Chloroallyl aldehyde + H2O <=> cis-3-Chloroacrylic acid + 2 H+ (R05238, EC 1.2.1.3). Catalysed by aldehyde dehydrogenase (NAD+): ABCW42_21435.
